Organism: Bos taurus
Category: Metabolite Pathway / Metabolic
Propagated by homology from SMP0034079

Reactions among these elements
1. Dihydroxyacetone phosphate + NADH => Glycerol 3-phosphate + NAD; catalysed by Glycerol-3-phosphate dehydrogenase [NAD(+)], cytoplasmic (GPD1)
2. Eicosanoyl-CoA + Glycerol 3-phosphate => Coenzyme A + LysoPA(20:0/0:0); catalysed by Glycerol-3-phosphate acyltransferase (GNPAT)
3. LysoPA(20:0/0:0) + Isododecanoyl-CoA => Coenzyme A + PA(20:0/i-12:0); catalysed by 1-Acyl-sn-glycerol-3-phosphate acyltransferase (AGPAT1)
4. PA(20:0/i-12:0) + Water => DG(20:0/i-12:0/0:0) + Phosphate; catalysed by Phosphatidate phosphatase
5. DG(20:0/i-12:0/0:0) + Heneicosanoyl-CoA => TG(20:0/i-12:0/21:0) + Coenzyme A; catalysed by Diacylglycerol O-acyltransferase

Proteins
Glycerol-3-phosphate dehydrogenase [NAD(+)], cytoplasmic (GPD1, Q5EA88)

Metabolites
Coenzyme A; DG(20:0/i-12:0/0:0); Dihydroxyacetone phosphate; Eicosanoyl-CoA; Glycerol 3-phosphate; Heneicosanoyl-CoA; Hydrogen Ion; Isododecanoyl-CoA; LysoPA(20:0/0:0); NAD; NADH; PA(20:0/i-12:0); Phosphate; TG(20:0/i-12:0/21:0); Water

Summary
A triglyceride (TG, triacylglycerol, TAG, or triacylglyceride) is an ester derived from glycerol and three fatty acids. Triglycerides are the main constituents of body fat in humans and other animals, as well as vegetable fat. They are also present in the blood to enable the bidirectional transference of adipose fat and blood glucose from the liver, and are a major component of human skin oils. (Wikipedia) De novo biosynthesis of triglycerides is also known as the phosphatidic acid pathway, and it is mainly associated with the liver and adipose tissue. All membrane-localized enzymes are coloured dark green in the image. First, dihydroxyacetone phosphate (or glycerone phosphate) from glycolysis is used by the cytosolic enzyme glycerol-3-phosphate dehydrogenase [NAD(+)] to synthesize sn-glycerol 3-phosphate. Second, the mitochondrial outer membrane enzyme glycerol-3-phosphate acyltransferase esterifies an acyl-group to the sn-1 position of sn-glycerol 3-phosphate to form 1-acyl-sn-glycerol 3-phosphate (lysophosphatidic acid or LPA). The next three steps are localized to the endoplasmic reticulum membrane. The enzyme 1-acyl-sn-glycerol-3-phosphate acyltransferase converts LPA into phosphatidic acid (1,2-diacyl-sn-glycerol 3-phosphate) by esterifying an acyl-group to the sn-2 position of the glycerol backbone. Next, magnesium-dependent phosphatidate phosphatase catalyzes the conversion of phosphatidic acid into diacylglycerol. Last, the enzyme diacylglycerol O-acyltransferase synthesizes triacylglycerol from diacylglycerol and a fatty acyl-CoA.

References
PMID 16305752, PMID 16276094, PMID 11860120, PMID 19393038, PMID 11827942, PMID 12077321

Pathway: De Novo Triacylglycerol Biosynthesis TG(20:0/i-12:0/21:0) (SMP0159834)